One subsystem of AGORA2 Vibrio mimicus VM573, a genome-scale metabolic model of Vibrio mimicus VM573, version 2.01: 3 reactions and 2 genes.

1. 3-Hydroxy-OPC4-CoA :NAD+ Oxidoreductase
   3-Hydroxy-OPC4-CoA + NAD+ ⇌ 3-Oxo-OPC4-CoA + H+ + NADH  (cytosol)
   Genes: VMD_RS08875 or VMD_RS03325

2. 3-Hydroxy-OPC6-CoA:NAD+ Oxidoreductase
   3-Hydroxy-OPC6-CoA + NAD+ ⇌ 3-Oxo-OPC6-CoA + H+ + NADH  (cytosol)
   Genes: VMD_RS08875 or VMD_RS03325

3. 3-Hydroxy-OPC8-CoA:NAD+ Oxidoreductase
   3-Hydroxy-OPC8-CoA + NAD+ ⇌ 3-Oxo-OPC8-CoA + H+ + NADH  (cytosol)
   Genes: VMD_RS08875 or VMD_RS03325

Subsystem: Fatty acid biosynthesis